# Cardiolipin Biosynthesis CL(15:0/a-17:0/18:2(9Z,11Z)/i-24:0) (SMP0222651)

Organism: Homo sapiens
Category: Metabolite Pathway / Metabolic

## Summary
Cardiolipin (CL) is an important component of the inner mitochondrial membrane where it constitutes about 20% of the total lipid composition. It is essential for the optimal function of numerous enzymes that are involved in mitochondrial energy metabolism (Wikipedia). Cardiolipin biosynthesis occurs mainly in the mitochondria, but there also exists an alternative synthesis route for CDP-diacylglycerol that takes place in the endoplasmic reticulum. This second route may supplement this pathway. All membrane-localized enzymes are coloured dark green in the image. First, dihydroxyacetone phosphate (or glycerone phosphate) from glycolysis is used by the cytosolic enzyme glycerol-3-phosphate dehydrogenase [NAD(+)] to synthesize sn-glycerol 3-phosphate. Second, the mitochondrial outer membrane enzyme glycerol-3-phosphate acyltransferase esterifies an acyl-group to the sn-1 position of sn-glycerol 3-phosphate to form 1-acyl-sn-glycerol 3-phosphate (lysophosphatidic acid or LPA). Third, the enzyme 1-acyl-sn-glycerol-3-phosphate acyltransferase converts LPA into phosphatidic acid (PA or 1,2-diacyl-sn-glycerol 3-phosphate) by esterifying an acyl-group to the sn-2 position of the glycerol backbone. PA is then transferred to the inner mitochondrial membrane to continue cardiolipin synthesis. Fourth, magnesium-dependent phosphatidate cytidylyltransferase catalyzes the conversion of PA into CDP-diacylglycerol. Fifth, CDP-diacylglycerol--glycerol-3-phosphate 3-phosphatidyltransferase synthesizes phosphatidylglycerophosphate (PGP). Sixth, phosphatidylglycerophosphatase and protein-tyrosine phosphatase dephosphorylates PGP to form phosphatidylglycerol (PG). Last, cardiolipin synthase catalyzes the synthesis of cardiolipin by transferring a phosphatidyl group from a second CDP-diacylglycerol to PG. It requires a divalent metal cation cofactor.

## Reactions among these elements
1. Dihydroxyacetone phosphate + NADH => Glycerol 3-phosphate + NAD; catalysed by Glycerol-3-phosphate dehydrogenase [NAD(+)], cytoplasmic (GPD1)
2. CDP-DG(15:0/15:0) + Glycerol 3-phosphate => PGP(15:0/15:0) + Cytidine monophosphate; catalysed by CDP-diacylglycerol--glycerol-3-phosphate 3-phosphatidyltransferase, mitochondrial

## Proteins
Glycerol-3-phosphate dehydrogenase [NAD(+)], cytoplasmic (GPD1, P21695); 1-Acyl-sn-glycerol-3-phosphate acyltransferase epsilon (AGPAT5, Q9NUQ2); Phosphatidate cytidylyltransferase 2 (CDS2, O95674); CDP-diacylglycerol--glycerol-3-phosphate 3-phosphatidyltransferase, mitochondrial (PGS1, Q32NB8); Phosphatidylglycerophosphatase and protein-tyrosine phosphatase 1 (PTPMT1, Q8WUK0); Cardiolipin synthase (CRLS1, Q9UJA2); Glycerol-3-phosphate acyltransferase

## Genes in the diagram
GPAM

## Metabolites
CDP-DG(15:0/15:0); Coenzyme A; Cytidine monophosphate; Cytidine triphosphate; Dihydroxyacetone phosphate; Glycerol 3-phosphate; Hydrogen Ion; LysoPA(15:0/0:0); NAD; NADH; Oleoyl-CoA; PA(15:0/15:0); PG(16:0/16:0); PGP(15:0/15:0); Phosphate; Pyrophosphate; Tetradecanoyl-CoA ; Water

## References
PMID 16678169, PMID 21173190, PMID 22409430, PMID 18238778, PMID 16460752, PMID 24549054, PMID 7772607, PMID 14702039, PMID 17974005